Biomass and maintenance functions in Escherichia coli str. K-12 substr. MG1655
Subsystem of OFructModel (HelgeMonsson/MasterThesis), a genome-scale metabolic model of Escherichia coli str. K-12 substr. MG1655. It holds 4 reactions and 2 genes.
The model file names no subsystems; reactions are grouped by the subsystem or pathway that their identifiers have in BiGG, VMH, KEGG or MetaCyc, so a group may be only a fragment of its pathway.

1. ATP maintenance requirement (ATPM), EC 3.6.1.15, 3.6.1.3, 3.6.1.5
   ATP + H2O → ADP + H+ + Phosphate  (cytosol)

2. E. coli biomass objective function (iML1515) - WT - with 75.37 GAM estimate (BIOMASS_Ec_iML1515_WT_75p37M)
   0.000223 10-Formyltetrahydrofolate [cytosol] + 0.000223 2-Demethylmenaquinol 8 [cytosol] + 2.5e-05 [2Fe-2S] iron-sulfur cluster [cytosol] + 0.000248 [4Fe-4S] iron-sulfur cluster [cytosol] + 0.000223 5-Methyltetrahydrofolate [cytosol] + 0.000279 Acetyl-CoA [cytosol] + 0.000223 Adenosylcobalamin [cytosol] + 0.499149 L-Alanine [cytosol] + 0.000223 S-Adenosyl-L-methionine [cytosol] + 0.28742 L-Arginine [cytosol] + 0.234232 L-Asparagine [cytosol] + 0.234232 L-Aspartate [cytosol] + 75.5522 ATP [cytosol] + 2e-06 Biotin [cytosol] + 0.004952 Calcium [cytosol] + 0.000223 Chorismate [cytosol] + 0.004952 Chloride [cytosol] + 0.002944 Cardiolipin (tetrahexadecanoyl, n-C16:0) [periplasm] + 0.00229 Cardiolipin (tetrahexadec-9-enoyl, n-C16:1) [periplasm] + 0.00118 Cardiolipin (tetraoctadec-11-enoyl, n-C18:1) [periplasm] + 0.000168 Coenzyme A [cytosol] + 2.4e-05 Co2+ [cytosol] + 0.008151 Core oligosaccharide lipid A [extracellular space] + 0.129799 CTP [cytosol] + 0.000674 Copper [cytosol] + 0.088988 L-Cysteine [cytosol] + 0.024805 DATP [cytosol] + 0.025612 DCTP [cytosol] + 0.025612 DGTP [cytosol] + 0.024805 DTTP [cytosol] + 0.000223 Enterochelin [cytosol] + 0.000223 Flavin adenine dinucleotide oxidized [cytosol] + 0.006388 Fe2+ [cytosol] + 0.007428 Fe3+ [cytosol] + 0.255712 L-Glutamine [cytosol] + 0.255712 L-Glutamate [cytosol] + 0.595297 Glycine [cytosol] + 0.154187 Glycogen [cytosol] + 0.000223 Reduced glutathione [cytosol] + 0.209121 GTP [cytosol] + 70.0288 H2O [cytosol] + 0.000223 Heme O [cytosol] + 0.092056 L-Histidine [cytosol] + 0.282306 L-Isoleucine [cytosol] + 0.18569 Potassium [cytosol] + 0.437778 L-Leucine [cytosol] + 3e-06 Lipoate (protein bound) [cytosol] + 0.333448 L-Lysine [cytosol] + 3.1e-05 Malonyl CoA [cytosol] + 0.149336 L-Methionine [cytosol] + 0.008253 Magnesium [cytosol] + 0.000223 5,10-Methylenetetrahydrofolate [cytosol] + 0.000658 Manganese [cytosol] + 7e-06 Molybdate [cytosol] + 7e-06 Molybdopterin cytosine dinucleotide [cytosol] + 7e-06 Molybdopterin guanine dinucleotide [cytosol] + 0.000223 Menaquinol 8 [cytosol] + 0.001345 Two linked disacharide tripeptide murein units (uncrosslinked, middle of chain) [periplasm] + 0.000605 Two disacharide linked murein units, tripeptide crosslinked tetrapeptide (A2pm->D-ala) (middle of chain) [periplasm] + 0.005381 Two linked disacharide tetrapeptide murein units (uncrosslinked, middle of chain) [periplasm] + 0.005448 Two disacharide linked murein units, tetrapeptide corsslinked tetrapeptide (A2pm->D-ala) (middle of chain) [periplasm] + 0.000673 Three disacharide linked murein units (tetrapeptide crosslinked tetrapeptide (A2pm->D-ala) & tetrapeptide corsslinked tetrapeptide (A2pm->D-ala)) (middle of chain) [periplasm] + 0.001787 Nicotinamide adenine dinucleotide [cytosol] + 4.5e-05 Nicotinamide adenine dinucleotide - reduced [cytosol] + 0.000112 Nicotinamide adenine dinucleotide phosphate [cytosol] + 0.000335 Nicotinamide adenine dinucleotide phosphate - reduced [cytosol] + 0.012379 Ammonium [cytosol] + 0.000307 Nickel [cytosol] + 0.044164 Phosphatidylethanolamine (dihexadecanoyl, n-C16:0) [periplasm] + 0.03435 Phosphatidylethanolamine (dihexadec-9enoyl, n-C16:1) [periplasm] + 0.017704 Phosphatidylethanolamine (dioctadec-11-enoyl, n-C18:1) [periplasm] + 0.010599 Phosphatidylglycerol (dihexadecanoyl, n-C16:0) [periplasm] + 0.008244 Phosphatidylglycerol (dihexadec-9-enoyl, n-C16:1) [periplasm] + 0.004249 Phosphatidylglycerol (dioctadec-11-enoyl, n-C18:1) [periplasm] + 0.180021 L-Phenylalanine [cytosol] + 0.000223 Protoheme [cytosol] + 0.214798 L-Proline [cytosol] + 0.03327 Putrescine [cytosol] + 0.000223 Pyridoxal 5'-phosphate [cytosol] + 0.000223 Ubiquinol-8 [cytosol] + 0.000223 Riboflavin [cytosol] + 0.209684 L-Serine [cytosol] + 0.000223 Siroheme [cytosol] + 0.004126 Sulfate [cytosol] + 0.006744 Spermidine [cytosol] + 9.8e-05 Succinyl-CoA [cytosol] + 0.000223 5,6,7,8-Tetrahydrofolate [cytosol] + 0.000223 Thiamine diphosphate [cytosol] + 0.246506 L-Threonine [cytosol] + 0.055234 L-Tryptophan [cytosol] + 0.133993 L-Tyrosine [cytosol] + 5.5e-05 Undecaprenyl diphosphate [cytosol] + 0.140101 UTP [cytosol] + 0.411184 L-Valine [cytosol] + 0.000324 Zinc [cytosol] → 75.3772 ADP [cytosol] + 75.3772 H+ [cytosol] + 75.3732 Phosphate [cytosol] + 0.749831 Diphosphate [cytosol]

3. E. coli biomass objective function (iML1515) - core - with 75.37 GAM estimate (BIOMASS_Ec_iML1515_core_75p37M)
   0.000223 10-Formyltetrahydrofolate [cytosol] + 2.6e-05 [2Fe-2S] iron-sulfur cluster [cytosol] + 0.000223 2-Octaprenyl-6-hydroxyphenol [cytosol] + 0.00026 [4Fe-4S] iron-sulfur cluster [cytosol] + 0.513689 L-Alanine [cytosol] + 0.000223 S-Adenosyl-L-methionine [cytosol] + 0.295792 L-Arginine [cytosol] + 0.241055 L-Asparagine [cytosol] + 0.241055 L-Aspartate [cytosol] + 75.5522 ATP [cytosol] + 2e-06 Biotin [cytosol] + 0.005205 Calcium [cytosol] + 0.005205 Chloride [cytosol] + 0.000576 Coenzyme A [cytosol] + 2.5e-05 Co2+ [cytosol] + 0.133508 CTP [cytosol] + 0.000709 Copper [cytosol] + 0.09158 L-Cysteine [cytosol] + 0.026166 DATP [cytosol] + 0.027017 DCTP [cytosol] + 0.027017 DGTP [cytosol] + 0.026166 DTTP [cytosol] + 0.000223 Flavin adenine dinucleotide oxidized [cytosol] + 0.006715 Fe2+ [cytosol] + 0.007808 Fe3+ [cytosol] + 0.26316 L-Glutamine [cytosol] + 0.26316 L-Glutamate [cytosol] + 0.612638 Glycine [cytosol] + 0.215096 GTP [cytosol] + 70.0288 H2O [cytosol] + 0.094738 L-Histidine [cytosol] + 0.290529 L-Isoleucine [cytosol] + 0.195193 Potassium [cytosol] + 0.019456 KDO(2)-lipid IV(A) [extracellular space] + 0.450531 L-Leucine [cytosol] + 0.343161 L-Lysine [cytosol] + 0.153686 L-Methionine [cytosol] + 0.008675 Magnesium [cytosol] + 0.000223 5,10-Methylenetetrahydrofolate [cytosol] + 0.000691 Manganese [cytosol] + 7e-06 Molybdate [cytosol] + 0.013894 Two disacharide linked murein units, pentapeptide crosslinked tetrapeptide (A2pm->D-ala) (middle of chain) [periplasm] + 0.001831 Nicotinamide adenine dinucleotide [cytosol] + 0.000447 Nicotinamide adenine dinucleotide phosphate [cytosol] + 0.013013 Ammonium [cytosol] + 0.000323 Nickel [cytosol] + 0.063814 Phosphatidylethanolamine (dihexadecanoyl, n-C16:0) [periplasm] + 0.075214 Phosphatidylethanolamine (dihexadec-9enoyl, n-C16:1) [periplasm] + 0.185265 L-Phenylalanine [cytosol] + 0.000223 Protoheme [cytosol] + 0.221055 L-Proline [cytosol] + 0.000223 Pyridoxal 5'-phosphate [cytosol] + 0.000223 Riboflavin [cytosol] + 0.215792 L-Serine [cytosol] + 0.000223 Siroheme [cytosol] + 0.004338 Sulfate [cytosol] + 9.8e-05 Succinyl-CoA [cytosol] + 0.000223 5,6,7,8-Tetrahydrofolate [cytosol] + 0.000223 Thiamine diphosphate [cytosol] + 0.253687 L-Threonine [cytosol] + 0.056843 L-Tryptophan [cytosol] + 0.137896 L-Tyrosine [cytosol] + 5.5e-05 Undecaprenyl diphosphate [cytosol] + 0.144104 UTP [cytosol] + 0.423162 L-Valine [cytosol] + 0.000341 Zinc [cytosol] → 75.3772 ADP [cytosol] + 75.3772 H+ [cytosol] + 75.3732 Phosphate [cytosol] + 0.773903 Diphosphate [cytosol]

4. Nucleoside-triphosphatase (ATP) (NTP1), EC 3.6.1.15, 3.6.1.3, 3.6.1.5
   ATP + H2O → ADP + H+ + Phosphate  (cytosol)
   Genes: hscC [b0650] or rsgA [b4161]

Genes: hscC, rsgA